A KEGG organism pathway
Organism: Emticicia sp. 21SJ11W-3 (Prokaryotes > Bacteria > Bacteroidota > Emticicia)
The steps and any description are KEGG's general ones. This genome's genes are matched to them by orthology.

## Reaction sequence 1
1. ADP => dADP. dADP + Thioredoxin disulfide + H2O <=> Thioredoxin + ADP (R02017, EC 1.17.4.1). Catalysed by ribonucleoside-diphosphate reductase alpha chain: MB380_19360; ribonucleoside-diphosphate reductase beta chain: MB380_18990.
2. dADP <=> dATP. ATP + dADP <=> ADP + dATP (R01137, EC 2.7.4.6). Catalysed by nucleoside-diphosphate kinase: MB380_21530.
3. New starting compound: GDP => dGDP. dGDP + Thioredoxin disulfide + H2O <=> GDP + Thioredoxin (R02019, EC 1.17.4.1). Catalysed by ribonucleoside-diphosphate reductase alpha chain: MB380_19360; ribonucleoside-diphosphate reductase beta chain: MB380_18990.
4. dGDP <=> dGTP. ATP + dGDP <=> ADP + dGTP (R01857, EC 2.7.4.6). Catalysed by nucleoside-diphosphate kinase: MB380_21530.
5. New starting compound: CDP => dCDP. dCDP + Thioredoxin disulfide + H2O <=> Thioredoxin + CDP (R02024, EC 1.17.4.1). Catalysed by ribonucleoside-diphosphate reductase alpha chain: MB380_19360; ribonucleoside-diphosphate reductase beta chain: MB380_18990.
6. dCDP <=> dCTP. ATP + dCDP <=> ADP + dCTP (R02326, EC 2.7.4.6). Catalysed by nucleoside-diphosphate kinase: MB380_21530.
7. New starting compound: UDP <=> dUDP. dUDP + Thioredoxin disulfide + H2O <=> Thioredoxin + UDP (R02018, EC 1.17.4.1). Catalysed by ribonucleoside-diphosphate reductase alpha chain: MB380_19360; ribonucleoside-diphosphate reductase beta chain: MB380_18990.
8. dUDP <=> dUTP. ATP + dUDP <=> ADP + dUTP (R02331, EC 2.7.4.6). Catalysed by nucleoside-diphosphate kinase: MB380_21530.

## Reaction sequence 2
1. IMP => Xanthosine 5'-phosphate. IMP + NAD+ + H2O <=> Xanthosine 5'-phosphate + NADH + H+ (R01130, EC 1.1.1.205). Catalysed by IMP dehydrogenase: guaB (MB380_21205).
2. Xanthosine 5'-phosphate => GMP. ATP + Xanthosine 5'-phosphate + Ammonia <=> AMP + Diphosphate + GMP (R01230, EC 6.3.5.2). Catalysed by GMP synthase (glutamine-hydrolysing): guaA (MB380_09470). Alternatively: ATP + Xanthosine 5'-phosphate + L-Glutamine + H2O <=> AMP + Diphosphate + GMP + L-Glutamate (R01231, EC 6.3.5.2). Catalysed by GMP synthase (glutamine-hydrolysing): guaA.
3. GMP <=> GDP. ATP + GMP <=> ADP + GDP (R00332, EC 2.7.4.8). Catalysed by guanylate kinase: gmk (MB380_18235).
4. GDP <=> GTP. ATP + GDP <=> ADP + GTP (R00330, EC 2.7.4.6). Catalysed by nucleoside-diphosphate kinase: MB380_21530.

## Reaction sequence 3
1. UMP <=> UDP. ATP + UMP <=> ADP + UDP (R00158, EC 2.7.4.22). Catalysed by uridylate kinase: pyrH (MB380_16650).
2. UDP <=> UTP. ATP + UDP <=> ADP + UTP (R00156, EC 2.7.4.6). Catalysed by nucleoside-diphosphate kinase: MB380_21530.
3. UTP => CTP. ATP + UTP + Ammonia <=> ADP + Orthophosphate + CTP (R00571, EC 6.3.4.2). Catalysed by CTP synthase: MB380_06440. Alternatively: ATP + UTP + L-Glutamine + H2O <=> ADP + Orthophosphate + CTP + L-Glutamate (R00573, EC 6.3.4.2). Catalysed by CTP synthase: MB380_06440.
4. CTP <=> CDP. ATP + CDP <=> ADP + CTP (R00570, EC 2.7.4.6). Catalysed by nucleoside-diphosphate kinase: MB380_21530.

## Reaction sequence 4
1. IMP => N6-(1,2-Dicarboxyethyl)-AMP. GTP + IMP + L-Aspartate <=> GDP + Orthophosphate + N6-(1,2-Dicarboxyethyl)-AMP (R01135, EC 6.3.4.4). Catalysed by adenylosuccinate synthase: MB380_07205.
2. N6-(1,2-Dicarboxyethyl)-AMP => AMP. N6-(1,2-Dicarboxyethyl)-AMP <=> Fumarate + AMP (R01083, EC 4.3.2.2). Catalysed by adenylosuccinate lyase: purB (MB380_00525).
3. AMP <=> ADP. ATP + AMP <=> 2 ADP (R00127, EC 2.7.4.3). Catalysed by adenylate kinase: MB380_11770.
4. ADP <=> ATP. ATP + NDP <=> ADP + Nucleoside triphosphate (R00331, EC 2.7.4.6). Catalysed by nucleoside-diphosphate kinase: MB380_21530.

## Reaction sequence 5 (genes listed for only part of it)
1. UDP <=> dUDP. Reaction R02018 (MB380_19360, MB380_18990), as in step 7 of reaction sequence 1.
2. dUDP <=> dUTP. Reaction R02331 (MB380_21530), as in step 8 of reaction sequence 1.
3. dUTP => dUMP. Reaction R02100. No gene is listed for this step.
4. dUMP => dTMP. dUMP + 5,10-Methylenetetrahydrofolate <=> Dihydrofolate + dTMP (R02101, EC 2.1.1.45). Catalysed by thymidylate synthase: MB380_12640.
5. dTMP => dTDP. Reaction R02094. No gene is listed for this step.
6. dTDP <=> dTTP. ATP + dTDP <=> ADP + dTTP (R02093, EC 2.7.4.6). Catalysed by nucleoside-diphosphate kinase: MB380_21530.

## Reaction sequence 6 (genes listed for only part of it)
1. GMP => Guanosine. GMP + H2O <=> Guanosine + Orthophosphate (R01227, EC 3.1.3.5). Catalysed by 5'/3'-nucleotidase: surE (MB380_11135).
2. Guanosine <=> Guanine. Guanosine + Orthophosphate <=> Guanine + alpha-D-Ribose 1-phosphate (R02147, EC 2.4.2.1). Catalysed by purine-nucleoside phosphorylase: MB380_07930.
3. Guanine => Xanthine. Guanine + H2O <=> Xanthine + Ammonia (R01676, EC 3.5.4.3). Catalysed by guanine deaminase: MB380_01725.
4. Xanthine => Urate. Reaction R02103 or R02107. No gene is listed for this step.

## Further reactions
  IMP => Inosine. IMP + H2O <=> Inosine + Orthophosphate (R01126, EC 3.1.3.5). Catalysed by 5'/3'-nucleotidase: surE.
  AMP => Adenosine. AMP + H2O <=> Adenosine + Orthophosphate (R00183, EC 3.1.3.5). Catalysed by 5'/3'-nucleotidase: surE.
  Inosine <=> Hypoxanthine. Inosine + Orthophosphate <=> Hypoxanthine + alpha-D-Ribose 1-phosphate (R01863, EC 2.4.2.1). Catalysed by purine-nucleoside phosphorylase: MB380_07930.
  AMP => Adenine. AMP + H2O <=> Adenine + D-Ribose 5-phosphate (R00182, EC 3.2.2.4). Catalysed by AMP nucleosidase: MB380_04165.
  Adenine => Hypoxanthine. Adenine + H2O <=> Hypoxanthine + Ammonia (R01244, EC 3.5.4.2). Catalysed by adenine deaminase: ade (MB380_11675).
  Hypoxanthine => IMP. IMP + Diphosphate <=> Hypoxanthine + 5-Phospho-alpha-D-ribose 1-diphosphate (R01132, EC 2.4.2.8). Catalysed by hypoxanthine phosphoribosyltransferase: hpt (MB380_08290).
  dGTP => Deoxyguanosine. dGTP + H2O <=> Deoxyguanosine + Triphosphate (R01856, EC 3.1.5.1). Catalysed by dGTPase: MB380_19615.
  dGMP => Deoxyguanosine. dGMP + H2O <=> Deoxyguanosine + Orthophosphate (R01968, EC 3.1.3.5). Catalysed by 5'/3'-nucleotidase: surE.
  Deoxyguanosine <=> Guanine. Deoxyguanosine + Orthophosphate <=> Guanine + 2-Deoxy-D-ribose 1-phosphate (R01969, EC 2.4.2.1). Catalysed by purine-nucleoside phosphorylase: MB380_07930.
  Guanine => GMP. GMP + Diphosphate <=> Guanine + 5-Phospho-alpha-D-ribose 1-diphosphate (R01229, EC 2.4.2.8). Catalysed by hypoxanthine phosphoribosyltransferase: hpt.
  dGMP <=> dGDP. ATP + dGMP <=> ADP + dGDP (R02090, EC 2.7.4.8). Catalysed by guanylate kinase: gmk.
  Uracil => UMP. UMP + Diphosphate <=> Uracil + 5-Phospho-alpha-D-ribose 1-diphosphate (R00966, EC 2.4.2.9). Catalysed by uracil phosphoribosyltransferase: upp (MB380_05540); pyrimidine operon attenuation protein / uracil phosphoribosyltransferase: MB380_06055, pyrR (MB380_21650).
  UMP => Uridine. UMP + H2O <=> Uridine + Orthophosphate (R00963, EC 3.1.3.5). Catalysed by 5'/3'-nucleotidase: surE.
  Uridine => UMP. ATP + Uridine <=> ADP + UMP (R00964, EC 2.7.1.48). Catalysed by uridine kinase: udk (MB380_21610).
  Uridine => UMP. GTP + Uridine <=> GDP + UMP (R00968, EC 2.7.1.48). Catalysed by uridine kinase: udk.
  Uridine <=> Uracil. Uridine + Orthophosphate <=> Uracil + alpha-D-Ribose 1-phosphate (R01876, EC 2.4.2.2). Catalysed by pyrimidine-nucleoside phosphorylase: MB380_18445.
  CMP => Cytidine. CMP + H2O <=> Cytidine + Orthophosphate (R00511, EC 3.1.3.5). Catalysed by 5'/3'-nucleotidase: surE.
  Cytidine => CMP. ATP + Cytidine <=> ADP + CMP (R00513, EC 2.7.1.48). Catalysed by uridine kinase: udk.
  CMP <=> CDP. ATP + CMP <=> ADP + CDP (R00512, EC 2.7.4.25). Catalysed by CMP/dCMP kinase: cmk (MB380_04750).
  Cytidine => CMP. GTP + Cytidine <=> GDP + CMP (R00517, EC 2.7.1.48). Catalysed by uridine kinase: udk.
  Cytidine <=> Cytosine. Cytidine + Orthophosphate <=> Cytosine + alpha-D-Ribose 1-phosphate (R02296, EC 2.4.2.2). Catalysed by pyrimidine-nucleoside phosphorylase: MB380_18445.
  dCMP => dUMP. dCMP + H2O <=> dUMP + Ammonia (R01663, EC 3.5.4.12). Catalysed by dCMP deaminase: MB380_11215.
  dUMP => Deoxyuridine. dUMP + H2O <=> Deoxyuridine + Orthophosphate (R02102, EC 3.1.3.5). Catalysed by 5'/3'-nucleotidase: surE.
  Deoxyuridine => dUMP. ATP + Deoxyuridine <=> ADP + dUMP (R02099, EC 2.7.1.21). Catalysed by thymidine kinase: MB380_02955.
  dCMP => Deoxycytidine. dCMP + H2O <=> Deoxycytidine + Orthophosphate (R01664, EC 3.1.3.5). Catalysed by 5'/3'-nucleotidase: surE.
  Deoxycytidine => dCMP. ATP + Deoxycytidine <=> ADP + dCMP (R01666, EC 2.7.1.74). Catalysed by deoxyadenosine/deoxycytidine kinase: MB380_11155.
  dCMP <=> dCDP. ATP + dCMP <=> ADP + dCDP (R01665, EC 2.7.4.25). Catalysed by CMP/dCMP kinase: cmk.
  dTMP => Thymidine. dTMP + H2O <=> Thymidine + Orthophosphate (R01569, EC 3.1.3.5). Catalysed by 5'/3'-nucleotidase: surE.
  Thymidine => dTMP. ATP + Thymidine <=> ADP + dTMP (R01567, EC 2.7.1.21). Catalysed by thymidine kinase: MB380_02955.
  Thymidine <=> Thymine. Thymidine + Orthophosphate <=> Thymine + 2-Deoxy-D-ribose 1-phosphate (R01570, EC 2.4.2.2). Catalysed by pyrimidine-nucleoside phosphorylase: MB380_18445.
  dTTP => dTMP. dTTP + H2O <=> dTMP + Diphosphate (R11323, EC 3.6.1.-). Catalysed by nucleoside triphosphate pyrophosphatase: MB380_09010.
  Adenosine <=> Adenine. Adenosine + Orthophosphate <=> Adenine + alpha-D-Ribose 1-phosphate (R01561, EC 2.4.2.1). Catalysed by purine-nucleoside phosphorylase: MB380_07930.
  Xanthine => Xanthosine 5'-phosphate. Xanthosine 5'-phosphate + Diphosphate <=> Xanthine + 5-Phospho-alpha-D-ribose 1-diphosphate (R02142, EC 2.4.2.8). Catalysed by hypoxanthine phosphoribosyltransferase: hpt.
  Xanthosine 5'-phosphate => Xanthosine. Xanthosine 5'-phosphate + H2O <=> Xanthosine + Orthophosphate (R02719, EC 3.1.3.5). Catalysed by 5'/3'-nucleotidase: surE.
  Xanthosine <=> Xanthine. Xanthosine + Orthophosphate <=> Xanthine + alpha-D-Ribose 1-phosphate (R02297, EC 2.4.2.1). Catalysed by purine-nucleoside phosphorylase: MB380_07930.
  UTP => UMP. UTP + H2O <=> UMP + Diphosphate (R00662, EC 3.6.1.-). Catalysed by nucleoside triphosphate pyrophosphatase: MB380_09010.
  CTP => CMP. CTP + H2O <=> CMP + Diphosphate (R00515, EC 3.6.1.-). Catalysed by nucleoside triphosphate pyrophosphatase: MB380_09010.
  XTP => Xanthosine 5'-phosphate. XTP + H2O <=> Xanthosine 5'-phosphate + Diphosphate (R02720, EC 3.6.1.66). Catalysed by XTP/dITP diphosphohydrolase: rdgB (MB380_20930).
  dIDP <=> dITP. ATP + dIDP <=> ADP + dITP (R03530, EC 2.7.4.6). Catalysed by nucleoside-diphosphate kinase: MB380_21530.
  dITP => 2'-Deoxyinosine 5'-phosphate. dITP + H2O <=> 2'-Deoxyinosine 5'-phosphate + Diphosphate (R03531, EC 3.6.1.66). Catalysed by XTP/dITP diphosphohydrolase: rdgB.
  2'-Deoxyinosine 5'-phosphate => Deoxyinosine. 2'-Deoxyinosine 5'-phosphate + H2O <=> Deoxyinosine + Orthophosphate (R12958, EC 3.1.3.5). Catalysed by 5'/3'-nucleotidase: surE.
  Deoxyinosine <=> Hypoxanthine. Deoxyinosine + Orthophosphate <=> Hypoxanthine + 2-Deoxy-D-ribose 1-phosphate (R02748, EC 2.4.2.1). Catalysed by purine-nucleoside phosphorylase: MB380_07930.
  IDP <=> ITP. ATP + IDP <=> ADP + ITP (R00722, EC 2.7.4.6). Catalysed by nucleoside-diphosphate kinase: MB380_21530.
  dAMP <=> dADP. ATP + dAMP <=> ADP + dADP (R01547, EC 2.7.4.3). Catalysed by adenylate kinase: MB380_11770.
  dAMP => Deoxyadenosine. dAMP + H2O <=> Deoxyadenosine + Orthophosphate (R02088, EC 3.1.3.5). Catalysed by 5'/3'-nucleotidase: surE.
  Deoxyadenosine => dAMP. ATP + Deoxyadenosine <=> ADP + dAMP (R02089, EC 2.7.1.76). Catalysed by deoxyadenosine/deoxycytidine kinase: MB380_11155.
  Deoxyadenosine <=> Adenine. Deoxyadenosine + Orthophosphate <=> Adenine + 2-Deoxy-D-ribose 1-phosphate (R02557, EC 2.4.2.1). Catalysed by purine-nucleoside phosphorylase: MB380_07930.

Name of this pathway: Nucleotide metabolism - Emticicia sp. 21SJ11W-3
KEGG pathway emz01232
Class: Pathway map

## Modules complete in this genome
  Adenine ribonucleotide biosynthesis, IMP => ADP,ATP (M00049)
  Guanine ribonucleotide biosynthesis, IMP => GDP,GTP (M00050)
  Pyrimidine ribonucleotide biosynthesis, UMP => UDP/UTP,CDP/CTP (M00052)
  Deoxyribonucleotide biosynthesis, ADP/GDP/CDP/UDP => dATP/dGTP/dCTP/dUTP (M00053)
